Pathway: 2-Oxocarboxylic acid metabolism - Lactococcus lactis subsp. cremoris MG1363
KEGG pathway llm01210
Organism: Lactococcus lactis subsp. cremoris MG1363 (Prokaryotes > Bacteria > Bacilli > Lactococcus)
Genes are placed on KEGG's reference pathway by orthology. The organism may not use every step.
Class: Pathway map

2-Oxocarboxylic acids, also called 2-oxo acids and alpha-keto acids, are the most elementary set of metabolites that includes pyruvate (2-oxopropanoate), 2-oxobutanoate, oxaloacetate (2-oxosuccinate) and 2-oxoglutarate. This diagram illustrates the architecture of chain extension and modification reaction modules for 2-oxocarboxylic acids. The chain extension module RM001 is a tricarboxylic pathway where acetyl-CoA derived carbon is used to extend the chain length by one. The chain modification modules RM002 (including RM032) and RM033, together with a reductive amination step (RC00006 or RC00036), generate basic and branched-chain amino acids, respectively. The modification module RM030 is used in the biosynthesis of glucosinolates, a class of plant secondary metabolites, for conversion to oxime followed by addition of thio-glucose moiety. Furthermore, the chain extension from 2-oxoadipate to 2-oxosuberate is followed by coenzyme B biosynthesis in methonogenic archaea.

## Valine/isoleucine biosynthesis, pyruvate => valine / 2-oxobutanoate => isoleucine (module M00019, complete in this genome)
1. Pyruvate => (S)-2-Acetolactate. (S)-2-Acetolactate + CO2 <=> 2 Pyruvate (R00226, EC 2.2.1.6). Catalysed by acetolactate synthase I/II/III large subunit: ilvB (llmg_1279), als (llmg_1309); acetolactate synthase I/III small subunit: ilvN (llmg_1278).
2. (S)-2-Acetolactate <=> 3-Hydroxy-3-methyl-2-oxobutanoic acid (R05071, EC 1.1.1.86). Catalysed by ketol-acid reductoisomerase: ilvC (llmg_1277).
3. 3-Hydroxy-3-methyl-2-oxobutanoic acid => (R)-2,3-Dihydroxy-3-methylbutanoate. (R)-2,3-Dihydroxy-3-methylbutanoate + NADP+ <=> 3-Hydroxy-3-methyl-2-oxobutanoic acid + NADPH + H+ (R04440, EC 1.1.1.86). Catalysed by ketol-acid reductoisomerase: ilvC.
Alternative to steps 2-3: (S)-2-Acetolactate => (R)-2,3-Dihydroxy-3-methylbutanoate. (R)-2,3-Dihydroxy-3-methylbutanoate + NADP+ <=> (S)-2-Acetolactate + NADPH + H+ (R04439, EC 1.1.1.86). Catalysed by ketol-acid reductoisomerase: ilvC.
4. (R)-2,3-Dihydroxy-3-methylbutanoate => 3-Methyl-2-oxobutanoic acid. (R)-2,3-Dihydroxy-3-methylbutanoate <=> 3-Methyl-2-oxobutanoic acid + H2O (R04441, EC 4.2.1.9). Catalysed by dihydroxy-acid dehydratase: ilvD (llmg_1280).
5. 3-Methyl-2-oxobutanoic acid <=> L-Valine. L-Valine + 2-Oxoglutarate <=> 3-Methyl-2-oxobutanoic acid + L-Glutamate (R01214, EC 2.6.1.42). Catalysed by branched-chain amino acid aminotransferase: ilvE (llmg_1181).
6. New starting compound: 2-Oxobutanoate => (S)-2-Aceto-2-hydroxybutanoate. Pyruvate + 2-Oxobutanoate <=> (S)-2-Aceto-2-hydroxybutanoate + CO2 (R08648, EC 2.2.1.6). Catalysed by acetolactate synthase I/II/III large subunit: ilvB, als; acetolactate synthase I/III small subunit: ilvN.
7. (S)-2-Aceto-2-hydroxybutanoate <=> (R)-3-Hydroxy-3-methyl-2-oxopentanoate (R05069, EC 1.1.1.86). Catalysed by ketol-acid reductoisomerase: ilvC.
8. (R)-3-Hydroxy-3-methyl-2-oxopentanoate => (R)-2,3-Dihydroxy-3-methylpentanoate. (R)-2,3-Dihydroxy-3-methylpentanoate + NADP+ <=> (R)-3-Hydroxy-3-methyl-2-oxopentanoate + NADPH + H+ (R05068, EC 1.1.1.86). Catalysed by ketol-acid reductoisomerase: ilvC.
9. (R)-2,3-Dihydroxy-3-methylpentanoate => (S)-3-Methyl-2-oxopentanoic acid. (R)-2,3-Dihydroxy-3-methylpentanoate <=> (S)-3-Methyl-2-oxopentanoic acid + H2O (R05070, EC 4.2.1.9). Catalysed by dihydroxy-acid dehydratase: ilvD.
10. (S)-3-Methyl-2-oxopentanoic acid <=> L-Isoleucine. L-Isoleucine + 2-Oxoglutarate <=> (S)-3-Methyl-2-oxopentanoic acid + L-Glutamate (R02199, EC 2.6.1.42). Catalysed by branched-chain amino acid aminotransferase: ilvE.

## Citrate cycle, first carbon oxidation, oxaloacetate => 2-oxoglutarate (module M00010, complete in this genome)
1. Oxaloacetate + Acetyl-CoA => Citrate. Citrate + CoA <=> Acetyl-CoA + H2O + Oxaloacetate (R00351, EC 2.3.3.5). Catalysed by 2-methylcitrate synthase: gltA (llmg_0635).
2. Citrate => Isocitrate. Citrate <=> cis-Aconitate + H2O (R01325, EC 4.2.1.3). Catalysed by aconitate hydratase A / 2-methylisocitrate dehydratase: citB (llmg_0636). Then: Isocitrate <=> cis-Aconitate + H2O (R01900, EC 4.2.1.3). Catalysed by aconitate hydratase A / 2-methylisocitrate dehydratase: citB. Alternatively: Citrate <=> Isocitrate (R01324, EC 4.2.1.3). Catalysed by aconitate hydratase A / 2-methylisocitrate dehydratase: citB.
3. Isocitrate => 2-Oxoglutarate. Isocitrate + NADP+ <=> Oxalosuccinate + NADPH + H+ (R01899, EC 1.1.1.42). Catalysed by isocitrate dehydrogenase: icd (llmg_0637). Then: Oxalosuccinate <=> 2-Oxoglutarate + CO2 (R00268, EC 1.1.1.42). Catalysed by isocitrate dehydrogenase: icd. Alternatively: Isocitrate + NADP+ <=> 2-Oxoglutarate + CO2 + NADPH + H+ (R00267, EC 1.1.1.42). Catalysed by isocitrate dehydrogenase: icd.

## Ornithine biosynthesis, glutamate => ornithine (module M00028, complete in this genome)
1. L-Glutamate => N-Acetyl-L-glutamate. Acetyl-CoA + L-Glutamate <=> CoA + N-Acetyl-L-glutamate (R00259, EC 2.3.1.1). Catalysed by glutamate N-acetyltransferase / amino-acid N-acetyltransferase: argJ (llmg_1757).
2. N-Acetyl-L-glutamate => N-Acetyl-L-glutamate 5-phosphate. ATP + N-Acetyl-L-glutamate <=> ADP + N-Acetyl-L-glutamate 5-phosphate (R02649, EC 2.7.2.8). Catalysed by acetylglutamate kinase: argB (llmg_1755).
3. N-Acetyl-L-glutamate 5-phosphate => N-Acetyl-L-glutamate 5-semialdehyde. N-Acetyl-L-glutamate 5-semialdehyde + Orthophosphate + NADP+ <=> N-Acetyl-L-glutamate 5-phosphate + NADPH + H+ (R03443, EC 1.2.1.38). Catalysed by N-acetyl-gamma-glutamyl-phosphate reductase: argC (llmg_1758).
4. N-Acetyl-L-glutamate 5-semialdehyde => N-Acetylornithine. N-Acetylornithine + 2-Oxoglutarate <=> N-Acetyl-L-glutamate 5-semialdehyde + L-Glutamate (R02283, EC 2.6.1.11). Catalysed by acetylornithine/N-succinyldiaminopimelate aminotransferase: argD (llmg_1756).
5. N-Acetylornithine => L-Ornithine. N-Acetylornithine + H2O <=> Acetate + L-Ornithine (R00669, EC 3.5.1.16). Catalysed by acetylornithine deacetylase: argE (llmg_0536). Alternatively: N-Acetylornithine + L-Glutamate <=> L-Ornithine + N-Acetyl-L-glutamate (R02282, EC 2.3.1.35). Catalysed by glutamate N-acetyltransferase / amino-acid N-acetyltransferase: argJ.

## Pyruvate oxidation, pyruvate => acetyl-CoA (module M00307, complete in this genome)
1. Pyruvate + Thiamin diphosphate => 2-(alpha-Hydroxyethyl)thiamine diphosphate. Pyruvate + Thiamin diphosphate <=> 2-(alpha-Hydroxyethyl)thiamine diphosphate + CO2 (R00014, EC 1.2.4.1, 2.2.1.6). Catalysed by pyruvate dehydrogenase E1 component subunit alpha: pdhA (llmg_0074); pyruvate dehydrogenase E1 component subunit beta: pdhB (llmg_0073); acetolactate synthase I/II/III large subunit: ilvB, als; acetolactate synthase I/III small subunit: ilvN.
2. 2-(alpha-Hydroxyethyl)thiamine diphosphate + Enzyme N6-(lipoyl)lysine <=> [Dihydrolipoyllysine-residue acetyltransferase] S-acetyldihydrolipoyllysine + Thiamin diphosphate (R03270, EC 1.2.4.1). Catalysed by pyruvate dehydrogenase E1 component subunit alpha: pdhA; pyruvate dehydrogenase E1 component subunit beta: pdhB.
3. [Dihydrolipoyllysine-residue acetyltransferase] S-acetyldihydrolipoyllysine => Acetyl-CoA + Enzyme N6-(dihydrolipoyl)lysine. Acetyl-CoA + Enzyme N6-(dihydrolipoyl)lysine <=> CoA + [Dihydrolipoyllysine-residue acetyltransferase] S-acetyldihydrolipoyllysine (R02569, EC 2.3.1.12). Catalysed by pyruvate dehydrogenase E2 component (dihydrolipoyllysine-residue acetyltransferase): pdhC (llmg_0072).
Alternative to steps 1-3: Pyruvate => Acetyl-CoA. Pyruvate + CoA + NAD+ <=> Acetyl-CoA + CO2 + NADH + H+ (R00209, EC 1.2.1.104). Catalysed by pyruvate dehydrogenase E1 component subunit alpha: pdhA; pyruvate dehydrogenase E1 component subunit beta: pdhB; dihydrolipoyl dehydrogenase: pdhD (llmg_0071); pyruvate dehydrogenase E2 component (dihydrolipoyllysine-residue acetyltransferase): pdhC. Alternatively: 2 Reduced ferredoxin + Acetyl-CoA + CO2 + 2 H+ <=> 2 Oxidized ferredoxin + Pyruvate + CoA (R01196, EC 1.2.7.1). Catalysed by pyruvate-ferredoxin/flavodoxin oxidoreductase: nifJ (llmg_0447). Alternatively: Pyruvate + CoA + Oxidized flavodoxin <=> Acetyl-CoA + CO2 + Reduced flavodoxin (R10866, EC 1.2.8.1). Catalysed by pyruvate-ferredoxin/flavodoxin oxidoreductase: nifJ.
4. Enzyme N6-(dihydrolipoyl)lysine => Enzyme N6-(lipoyl)lysine. Enzyme N6-(dihydrolipoyl)lysine + NAD+ <=> Enzyme N6-(lipoyl)lysine + NADH + H+ (R07618, EC 1.8.1.4). Catalysed by dihydrolipoyl dehydrogenase: pdhD.

## Further reactions
(R)-2-Methylmalate => 2-Methylmaleate. (R)-2-Methylmalate <=> 2-Methylmaleate + H2O (R03896, EC 4.2.1.35). Catalysed by 3-isopropylmalate/(R)-2-methylmalate dehydratase large subunit: leuC (llmg_1284); 3-isopropylmalate/(R)-2-methylmalate dehydratase small subunit: leuD (llmg_1282).
2-Methylmaleate => D-erythro-3-Methylmalate. 2-Methylmaleate + H2O <=> D-erythro-3-Methylmalate (R03898, EC 4.2.1.35). Catalysed by 3-isopropylmalate/(R)-2-methylmalate dehydratase large subunit: leuC; 3-isopropylmalate/(R)-2-methylmalate dehydratase small subunit: leuD.
alpha-Isopropylmalate => 2-Isopropylmaleate. alpha-Isopropylmalate <=> 2-Isopropylmaleate + H2O (R03968, EC 4.2.1.33). Catalysed by 3-isopropylmalate/(R)-2-methylmalate dehydratase large subunit: leuC; 3-isopropylmalate/(R)-2-methylmalate dehydratase small subunit: leuD.
2-Isopropylmaleate => (2R,3S)-3-Isopropylmalate. (2R,3S)-3-Isopropylmalate <=> 2-Isopropylmaleate + H2O (R04001, EC 4.2.1.33). Catalysed by 3-isopropylmalate/(R)-2-methylmalate dehydratase large subunit: leuC; 3-isopropylmalate/(R)-2-methylmalate dehydratase small subunit: leuD.
L-Aspartate => 4-Phospho-L-aspartate. ATP + L-Aspartate <=> ADP + 4-Phospho-L-aspartate (R00480, EC 2.7.2.4). Catalysed by aspartate kinase: thrA (llmg_1820).
4-Phospho-L-aspartate => L-Aspartate 4-semialdehyde. L-Aspartate 4-semialdehyde + Orthophosphate + NADP+ <=> 4-Phospho-L-aspartate + NADPH + H+ (R02291, EC 1.2.1.11). Catalysed by aspartate-semialdehyde dehydrogenase: asd (llmg_0871).
2-Oxoglutarate <=> L-Glutamate. L-Alanine + 2-Oxoglutarate <=> Pyruvate + L-Glutamate (R00258, EC 2.6.1.2). Catalysed by alanine-synthesizing transaminase: aspC (llmg_0171).
2-Oxoglutarate => Succinyl-CoA. 2-Oxoglutarate + CoA + NAD+ <=> Succinyl-CoA + CO2 + NADH + H+ (R08549, EC 1.2.1.105). Catalysed by dihydrolipoyl dehydrogenase: pdhD.
2-Oxoadipate => Glutaryl-CoA. 2-Oxoadipate + CoA + NAD+ <=> Glutaryl-CoA + CO2 + NADH + H+ (R01933, EC 1.2.1.-). Catalysed by dihydrolipoyl dehydrogenase: pdhD.
(S)-2-Acetolactate => (R)-Acetoin. (S)-2-Acetolactate <=> (R)-Acetoin + CO2 (R02948, EC 4.1.1.5). Catalysed by acetolactate decarboxylase: aldB (llmg_1275), aldC (llmg_1464).
3-Methyl-2-oxobutanoic acid => 2-Methylpropanoyl-CoA. 3-Methyl-2-oxobutanoic acid + CoA + NAD+ <=> 2-Methylpropanoyl-CoA + CO2 + NADH + H+ (R01210, EC 1.2.1.25). Catalysed by dihydrolipoyl dehydrogenase: pdhD.
2-Oxobutanoate <=> (S)-2-Aminobutanoate. (S)-2-Aminobutanoate + 2-Oxoglutarate <=> 2-Oxobutanoate + L-Glutamate (R10991, EC 2.6.1.42). Catalysed by branched-chain amino acid aminotransferase: ilvE.
(S)-3-Methyl-2-oxopentanoic acid => (S)-2-Methylbutanoyl-CoA. (S)-3-Methyl-2-oxopentanoic acid + CoA + NAD+ <=> (S)-2-Methylbutanoyl-CoA + CO2 + NADH + H+ (R03171, EC 1.2.1.25). Catalysed by dihydrolipoyl dehydrogenase: pdhD.
alpha-Isopropylmalate => (2R,3S)-3-Isopropylmalate. (2R,3S)-3-Isopropylmalate <=> alpha-Isopropylmalate (R10170, EC 4.2.1.33). Catalysed by 3-isopropylmalate/(R)-2-methylmalate dehydratase large subunit: leuC; 3-isopropylmalate/(R)-2-methylmalate dehydratase small subunit: leuD.
4-Methyl-2-oxopentanoate <=> L-Leucine. L-Leucine + 2-Oxoglutarate <=> 4-Methyl-2-oxopentanoate + L-Glutamate (R01090, EC 2.6.1.42). Catalysed by branched-chain amino acid aminotransferase: ilvE.
4-Methyl-2-oxopentanoate => 3-Methylbutanoyl-CoA. 4-Methyl-2-oxopentanoate + CoA + NAD+ <=> 3-Methylbutanoyl-CoA + CO2 + NADH + H+ (R01651, EC 1.2.1.25). Catalysed by dihydrolipoyl dehydrogenase: pdhD.
2-(2'-Methylthio)ethylmalic acid <=> 3-(2'-Methylthio)ethylmalic acid (R08620, EC 4.2.1.170). Catalysed by 3-isopropylmalate/(R)-2-methylmalate dehydratase large subunit: leuC.
Links 2-Oxo-5-methylthiopentanoic acid and Homomethionine. 2-Oxo-5-methylthiopentanoic acid + L-Amino acid <=> Homomethionine + 2-Oxo acid (R08622, EC 2.6.1.-). Catalysed by branched-chain amino acid aminotransferase: ilvE.
2-(3'-Methylthio)propylmalic acid <=> 3-(3'-Methylthio)propylmalic acid (R08624, EC 4.2.1.170). Catalysed by 3-isopropylmalate/(R)-2-methylmalate dehydratase large subunit: leuC.
Links 2-Oxo-6-methylthiohexanoic acid and Dihomomethionine. 2-Oxo-6-methylthiohexanoic acid + L-Amino acid <=> Dihomomethionine + 2-Oxo acid (R08626, EC 2.6.1.-). Catalysed by branched-chain amino acid aminotransferase: ilvE.
2-(4'-Methylthio)butylmalic acid <=> 3-(4'-Methylthio)butylmalic acid (R08628, EC 4.2.1.170). Catalysed by 3-isopropylmalate/(R)-2-methylmalate dehydratase large subunit: leuC.
2-(5'-Methylthio)pentylmalic acid <=> 3-(5'-Methylthio)pentylmalic acid (R08634, EC 4.2.1.170). Catalysed by 3-isopropylmalate/(R)-2-methylmalate dehydratase large subunit: leuC.
2-(6'-Methylthio)hexylmalic acid <=> 3-(6'-Methylthio)hexylmalic acid (R08641, EC 4.2.1.170). Catalysed by 3-isopropylmalate/(R)-2-methylmalate dehydratase large subunit: leuC.
2-(7'-Methylthio)heptylmalic acid <=> 3-(7'-Methylthio)heptylmalic acid (R08645, EC 4.2.1.170). Catalysed by 3-isopropylmalate/(R)-2-methylmalate dehydratase large subunit: leuC.

## Modules complete in this genome
Valine/isoleucine biosynthesis, pyruvate => valine / 2-oxobutanoate => isoleucine (M00019)
Ornithine biosynthesis, glutamate => ornithine (M00028)
Citrate cycle, first carbon oxidation, oxaloacetate => 2-oxoglutarate (M00010)
Pyruvate oxidation, pyruvate => acetyl-CoA (M00307)
